Organism: Homo sapiens
Category: Metabolite Pathway / Metabolic

## Description
A triglyceride (TG, triacylglycerol, TAG, or triacylglyceride) is an ester derived from glycerol and three fatty acids. Triglycerides are the main constituents of body fat in humans and other animals, as well as vegetable fat. They are also present in the blood to enable the bidirectional transference of adipose fat and blood glucose from the liver, and are a major component of human skin oils. (Wikipedia) De novo biosynthesis of triglycerides is also known as the phosphatidic acid pathway, and it is mainly associated with the liver and adipose tissue. All membrane-localized enzymes are coloured dark green in the image. First, dihydroxyacetone phosphate (or glycerone phosphate) from glycolysis is used by the cytosolic enzyme glycerol-3-phosphate dehydrogenase [NAD(+)] to synthesize sn-glycerol 3-phosphate. Second, the mitochondrial outer membrane enzyme glycerol-3-phosphate acyltransferase esterifies an acyl-group to the sn-1 position of sn-glycerol 3-phosphate to form 1-acyl-sn-glycerol 3-phosphate (lysophosphatidic acid or LPA). The next three steps are localized to the endoplasmic reticulum membrane. The enzyme 1-acyl-sn-glycerol-3-phosphate acyltransferase converts LPA into phosphatidic acid (1,2-diacyl-sn-glycerol 3-phosphate) by esterifying an acyl-group to the sn-2 position of the glycerol backbone. Next, magnesium-dependent phosphatidate phosphatase catalyzes the conversion of phosphatidic acid into diacylglycerol. Last, the enzyme diacylglycerol O-acyltransferase synthesizes triacylglycerol from diacylglycerol and a fatty acyl-CoA.

## Steps
1. NADH + Dihydroxyacetone phosphate + Hydrogen Ion => NAD + Glycerol 3-phosphate; enzyme: Glycerol-3-phosphate dehydrogenase [NAD(+)], cytoplasmic (GPD1)
2. Pentadecanoyl-CoA + Glycerol 3-phosphate => Coenzyme A + LPA(15:0/0:0); enzyme: Glycerol-3-phosphate acyltransferase 1, mitochondrial (GPAM)
3. Osbondoyl-CoA + LPA(15:0/0:0) => Coenzyme A + PA(15:0/22:5(4Z,7Z,10Z,13Z,16Z)); enzyme: 1-acyl-sn-glycerol-3-phosphate acyltransferase alpha (AGPAT1)
4. Water + PA(15:0/22:5(4Z,7Z,10Z,13Z,16Z)) => DG(15:0/22:5(4Z,7Z,10Z,13Z,16Z)/0:0) + Phosphate; enzyme: Phosphatidate phosphatase LPIN1 (LPIN1)
5. DG(15:0/22:5(4Z,7Z,10Z,13Z,16Z)/0:0) + Docosadienoyl-CoA => Coenzyme A + TG(15:0/22:5(4Z,7Z,10Z,13Z,16Z)/22:2(13Z,16Z)); enzyme: Diacylglycerol O-acyltransferase 1 (DGAT1)

## Linked pathways
Glycolysis via Dihydroxyacetone phosphate

## Proteins
Glycerol-3-phosphate acyltransferase 1, mitochondrial (GPAM, Q9HCL2); Glycerol-3-phosphate dehydrogenase [NAD(+)], cytoplasmic (GPD1, P21695); 1-acyl-sn-glycerol-3-phosphate acyltransferase alpha (AGPAT1, Q99943); Diacylglycerol O-acyltransferase 1 (DGAT1, O75907); Phosphatidate phosphatase LPIN1 (LPIN1, Q14693)

## Metabolites
Coenzyme A; DG(15:0/22:5(4Z,7Z,10Z,13Z,16Z)/0:0); Dihydroxyacetone phosphate; Docosadienoyl-CoA; Glycerol 3-phosphate; Hydrogen Ion; LPA(15:0/0:0); NAD; NADH; Osbondoyl-CoA; PA(15:0/22:5(4Z,7Z,10Z,13Z,16Z)); Pentadecanoyl-CoA; Phosphate; TG(15:0/22:5(4Z,7Z,10Z,13Z,16Z)/22:2(13Z,16Z)); Water

## References
PMID 18238778, PMID 21873652, PMID 16214399, PMID 8944226, PMID 24549054, PMID 7772607, PMID 14702039, PMID 17974005

Pathway: De Novo Triacylglycerol Biosynthesis TG(15:0/22:5(4Z,7Z,10Z,13Z,16Z)/22:2(13Z,16Z)) (SMP0017449, PW018324)